sucrose degradation IV (sucrose phosphorylase) in an organism or community that the file does not name
Subsystem of C_difficile_630 (cumbof/muODE), a genome-scale metabolic model of an organism or community that the file does not name. It holds 12 reactions and 4 genes.

1. ATP:D-fructose 6-phosphotransferase, EC 2.7.1.4
   ATP + D-Fructose => H+ + ADP + D-fructose-6-phosphate  (cytosol)

2. D-glucose-6-phosphate aldose-ketose-isomerase, EC 5.3.1.9
   D-glucose-6-phosphate <=> D-fructose-6-phosphate  (cytosol)
   Genes: NC_009089_1_3407

3. beta-D-Glucose 6-phosphate ketol-isomerase, EC 5.3.1.9
   beta-D-Glucose 6-phosphate <=> D-fructose-6-phosphate  (cytosol)
   Genes: NC_009089_1_3407

4. alpha-D-Glucose 1-phosphate 1,6-phosphomutase, EC 5.4.2.2
   Glucose-1-phosphate <=> D-glucose-6-phosphate  (cytosol)
   Genes: NC_009089_1_1624 or NC_009089_1_2876

5. alpha-D-Glucose 6-phosphate ketol-isomerase, EC 5.3.1.9
   D-glucose-6-phosphate <=> beta-D-Glucose 6-phosphate  (cytosol)
   Genes: NC_009089_1_3407

6. alpha-D-glucose 1,6-phosphomutase, EC 5.4.2.2
   Glucose-1-phosphate <=> beta-D-Glucose 6-phosphate  (cytosol)
   Genes: NC_009089_1_1624 or NC_009089_1_2876

7. D-Ribose 1,5-phosphomutase, EC 5.4.2.7
   Ribose 1-phosphate <=> ribose-5-phosphate  (cytosol)
   Genes: NC_009089_1_1255 or NC_009089_1_1624 or NC_009089_1_2876

8. alpha-D-Hexose 1-phosphate 1,6-phosphomutase, EC 5.4.2.2
   alpha-D-Hexose 1-phosphate <=> alpha-D-Hexose 6-phosphate  (cytosol)
   Genes: NC_009089_1_1624 or NC_009089_1_2876

9. ATP:D-fructose 6-phosphotransferase, EC 2.7.1.4
   ATP + D-Fructose => H+ + ADP + 6-O-phosphonato-beta-D-fructofuranose  (cytosol)

10. alpha-D-Glucose 6-phosphate ketol-isomerase, EC 5.3.1.9
   6-O-phosphonato-alpha-D-glucopyranose <=> 6-O-phosphonato-beta-D-fructofuranose  (cytosol)
   Genes: NC_009089_1_3407

11. D-Ribose 1,5-phosphomutase, EC 5.4.2.7
   Ribose 1-phosphate <=> alpha-D-Ribose 5-phosphate  (cytosol)
   Genes: NC_009089_1_1255 or NC_009089_1_1624 or NC_009089_1_2876

12. ATP:D-fructose 6-phosphotransferase, EC 2.7.1.4
   ATP + FRUCTOSE => H+ + ADP + 6-O-phosphonato-beta-D-fructofuranose  (cytosol)

Genes: NC_009089_1_3407, NC_009089_1_1624, NC_009089_1_2876, NC_009089_1_1255